One subsystem of GCF_000203855.3_ASM20385v3_genomic (zimmmermann-kogadeeva-group/GEMsembler), a genome-scale metabolic model of an organism or community that the file does not name: 10 reactions and 5 genes.

- 2-Oxoglutarate + L-Leucine ⇌ L-Glutamate + 4MOP in the cytosol. L-Leucine:2-oxoglutarate aminotransferase (EC 2.6.1.6, 2.6.1.42), encoded by NC_004567.2_2858550_2859728 or NC_004567.2_2155616_2154555.
- 2-Oxoglutarate + L-Valine ⇌ L-Glutamate + 3-Methyl-2-oxobutanoate in the cytosol. L-Valine:2-oxoglutarate aminotransferase (EC 2.6.1.6, 2.6.1.42), encoded by NC_004567.2_2858550_2859728 or NC_004567.2_2155616_2154555.
- 2-Oxoglutarate + L-Isoleucine ⇌ L-Glutamate + 3MOP in the cytosol. L-Isoleucine:2-oxoglutarate aminotransferase (EC 2.6.1.6, 2.6.1.42), encoded by NC_004567.2_2858550_2859728 or NC_004567.2_2155616_2154555.
- H+ + 2 Pyruvate → CO2 + ALCTT in the cytosol. pyruvate:pyruvate acetaldehydetransferase (decarboxylating) (EC 2.2.1.6, 4.1.3.18), encoded by NC_004567.2_927169_928845.
- ALCTT + TPP ⇌ Pyruvate + 2-Hydroxyethyl-ThPP in the cytosol. 2-Acetolactate pyruvate-lyase (carboxylating) (EC 2.2.1.6, 4.1.3.18), encoded by NC_004567.2_927169_928845.
- H+ + Pyruvate + TPP → CO2 + 2-Hydroxyethyl-ThPP in the cytosol. pyruvate:thiamin diphosphate acetaldehydetransferase (decarboxylating) (EC 2.2.1.6, 4.1.3.18), encoded by (NC_004567.2_1948063_1946960 or NC_004567.2_927169_928845) and NC_004567.2_1946955_1945981.
- 2-Hydroxyethyl-ThPP + 2-Oxobutyrate ⇌ TPP + 2-Aceto-2-hydroxybutanoate in the cytosol. (S)-2-Aceto-2-hydroxybutanoate pyruvate-lyase (carboxylating) (EC 2.2.1.6, 4.1.3.18), encoded by NC_004567.2_927169_928845.
- TPP + (2S)-2-hydroxy-2-methyl-3-oxobutanoate ⇌ Pyruvate + 2-Hydroxyethyl-ThPP in the cytosol. (S)-2-Acetolactate pyruvate-lyase (carboxylating) (EC 2.2.1.6, 4.1.3.18), encoded by NC_004567.2_927169_928845.
- H+ + Pyruvate + 2-Oxobutyrate → CO2 + 2-Aceto-2-hydroxybutanoate in the cytosol. pyruvate:2-oxobutanoate acetaldehydetransferase (decarboxylating) (EC 2.2.1.6, 4.1.3.18), encoded by NC_004567.2_927169_928845.
- H+ + 2 Pyruvate → CO2 + (2S)-2-hydroxy-2-methyl-3-oxobutanoate in the cytosol. pyruvate:pyruvate acetaldehydetransferase (decarboxylating) (EC 2.2.1.6, 4.1.3.18), encoded by NC_004567.2_927169_928845.

Genes: NC_004567.2_927169_928845, NC_004567.2_1948063_1946960, NC_004567.2_1946955_1945981, NC_004567.2_2858550_2859728, NC_004567.2_2155616_2154555

Subsystem: L-isoleucine biosynthesis II